# Fatty acid metabolism - Ralstonia solanacearum UY031
KEGG pathway rsy01212
Organism: Ralstonia solanacearum UY031 (Prokaryotes > Bacteria > Betaproteobacteria > Ralstonia)
Derived from the reference map by orthology, which does not show that the pathway is active here.
Only part of this genome's gene assignments is listed here.
Class: Pathway map

Fatty acid biosynthesis, elongation (module M00083, complete in this genome)
1) Acetyl-[acyl-carrier protein] + Malonyl-[acyl-carrier protein] => Acetoacetyl-[acp]. Acetyl-[acyl-carrier protein] + Malonyl-[acyl-carrier protein] <=> Acetoacetyl-[acp] + CO2 + Acyl-carrier protein (R04355, EC 2.3.1.179, 2.3.1.41). Catalysed by 3-oxoacyl-[acyl-carrier-protein] synthase I: fabF_2 (RSUY_28430); 3-oxoacyl-[acyl-carrier-protein] synthase II: fabF_1 (RSUY_14730).
2) Acetoacetyl-[acp] => (3R)-3-Hydroxybutanoyl-[acyl-carrier protein]. (3R)-3-Hydroxybutanoyl-[acyl-carrier protein] + NADP+ <=> Acetoacetyl-[acp] + NADPH + H+ (R04533, EC 1.1.1.100). Catalysed by 3-oxoacyl-[acyl-carrier protein] reductase: fabG_1 (RSUY_12710), fabG_2 (RSUY_14710), tsaC1_2 (RSUY_24340), fabG_5 (RSUY_27210), fabG_6 (RSUY_28350), fabG_8 (RSUY_33850).
3) (3R)-3-Hydroxybutanoyl-[acyl-carrier protein] => But-2-enoyl-[acyl-carrier protein]. Reaction R04428.
4) But-2-enoyl-[acyl-carrier protein] => Butyryl-[acp]. Butyryl-[acp] + NAD+ <=> But-2-enoyl-[acyl-carrier protein] + NADH + H+ (R04429, EC 1.3.1.9). Catalysed by enoyl-[acyl-carrier protein] reductase I: fabI_1 (RSUY_15920), fabI_2 (RSUY_41190). Alternatively: Butyryl-[acp] + NADP+ <=> But-2-enoyl-[acyl-carrier protein] + NADPH + H+ (R04430, EC 1.3.1.10). Catalysed by enoyl-[acyl-carrier protein] reductase I: fabI_1, fabI_2.
5) Butyryl-[acp] + Malonyl-[acyl-carrier protein] => 3-Oxohexanoyl-[acp]. Butyryl-[acp] + Malonyl-[acyl-carrier protein] <=> 3-Oxohexanoyl-[acp] + CO2 + Acyl-carrier protein (R04952, EC 2.3.1.179, 2.3.1.41). Catalysed by 3-oxoacyl-[acyl-carrier-protein] synthase I: fabF_2; 3-oxoacyl-[acyl-carrier-protein] synthase II: fabF_1.
6) 3-Oxohexanoyl-[acp] => (3R)-3-Hydroxyhexanoyl-[acyl-carrier protein]. (3R)-3-Hydroxyhexanoyl-[acyl-carrier protein] + NADP+ <=> 3-Oxohexanoyl-[acp] + NADPH + H+ (R04953, EC 1.1.1.100). Catalysed by 3-oxoacyl-[acyl-carrier protein] reductase: fabG_1, fabG_2, tsaC1_2, fabG_5, fabG_6, fabG_8.
7) (3R)-3-Hydroxyhexanoyl-[acyl-carrier protein] => trans-Hex-2-enoyl-[acp]. Reaction R04954.
8) trans-Hex-2-enoyl-[acp] => Hexanoyl-[acp]. Hexanoyl-[acp] + NAD+ <=> trans-Hex-2-enoyl-[acp] + NADH + H+ (R04955, EC 1.3.1.9). Catalysed by enoyl-[acyl-carrier protein] reductase I: fabI_1, fabI_2. Alternatively: Hexanoyl-[acp] + NADP+ <=> trans-Hex-2-enoyl-[acp] + NADPH + H+ (R04956, EC 1.3.1.10). Catalysed by enoyl-[acyl-carrier protein] reductase I: fabI_1, fabI_2.
9) Hexanoyl-[acp] + Malonyl-[acyl-carrier protein] => 3-Oxooctanoyl-[acp]. Hexanoyl-[acp] + Malonyl-[acyl-carrier protein] <=> 3-Oxooctanoyl-[acp] + CO2 + Acyl-carrier protein (R04957, EC 2.3.1.179, 2.3.1.41). Catalysed by 3-oxoacyl-[acyl-carrier-protein] synthase I: fabF_2; 3-oxoacyl-[acyl-carrier-protein] synthase II: fabF_1.
10) 3-Oxooctanoyl-[acp] => (3R)-3-Hydroxyoctanoyl-[acyl-carrier protein]. (3R)-3-Hydroxyoctanoyl-[acyl-carrier protein] + NADP+ <=> 3-Oxooctanoyl-[acp] + NADPH + H+ (R04536, EC 1.1.1.100). Catalysed by 3-oxoacyl-[acyl-carrier protein] reductase: fabG_1, fabG_2, tsaC1_2, fabG_5, fabG_6, fabG_8.
11) (3R)-3-Hydroxyoctanoyl-[acyl-carrier protein] => trans-Oct-2-enoyl-[acp]. Reaction R04537.
12) trans-Oct-2-enoyl-[acp] => Octanoyl-[acp]. Octanoyl-[acp] + NAD+ <=> trans-Oct-2-enoyl-[acp] + NADH + H+ (R04958, EC 1.3.1.9). Catalysed by enoyl-[acyl-carrier protein] reductase I: fabI_1, fabI_2. Alternatively: Octanoyl-[acp] + NADP+ <=> trans-Oct-2-enoyl-[acp] + NADPH + H+ (R04959, EC 1.3.1.10). Catalysed by enoyl-[acyl-carrier protein] reductase I: fabI_1, fabI_2.
13) Octanoyl-[acp] + Malonyl-[acyl-carrier protein] => 3-Oxodecanoyl-[acp]. Octanoyl-[acp] + Malonyl-[acyl-carrier protein] <=> 3-Oxodecanoyl-[acp] + CO2 + Acyl-carrier protein (R04960, EC 2.3.1.179, 2.3.1.41). Catalysed by 3-oxoacyl-[acyl-carrier-protein] synthase I: fabF_2; 3-oxoacyl-[acyl-carrier-protein] synthase II: fabF_1.
14) 3-Oxodecanoyl-[acp] => (3R)-3-Hydroxydecanoyl-[acyl-carrier protein]. (3R)-3-Hydroxydecanoyl-[acyl-carrier protein] + NADP+ <=> 3-Oxodecanoyl-[acp] + NADPH (R04534, EC 1.1.1.100). Catalysed by 3-oxoacyl-[acyl-carrier protein] reductase: fabG_1, fabG_2, tsaC1_2, fabG_5, fabG_6, fabG_8.
15) (3R)-3-Hydroxydecanoyl-[acyl-carrier protein] => trans-Dec-2-enoyl-[acp]. Reaction R04535.
16) trans-Dec-2-enoyl-[acp] => Decanoyl-[acp]. Decanoyl-[acp] + NAD+ <=> trans-Dec-2-enoyl-[acp] + NADH + H+ (R04961, EC 1.3.1.9). Catalysed by enoyl-[acyl-carrier protein] reductase I: fabI_1, fabI_2. Alternatively: Decanoyl-[acp] + NADP+ <=> trans-Dec-2-enoyl-[acp] + NADPH + H+ (R04962, EC 1.3.1.10). Catalysed by enoyl-[acyl-carrier protein] reductase I: fabI_1, fabI_2.
17) Decanoyl-[acp] + Malonyl-[acyl-carrier protein] => 3-Oxododecanoyl-[acp]. Decanoyl-[acp] + Malonyl-[acyl-carrier protein] <=> 3-Oxododecanoyl-[acp] + CO2 + Acyl-carrier protein (R04963, EC 2.3.1.179, 2.3.1.41). Catalysed by 3-oxoacyl-[acyl-carrier-protein] synthase I: fabF_2; 3-oxoacyl-[acyl-carrier-protein] synthase II: fabF_1.
18) 3-Oxododecanoyl-[acp] => (3R)-3-Hydroxydodecanoyl-[acyl-carrier protein]. (3R)-3-Hydroxydodecanoyl-[acyl-carrier protein] + NADP+ <=> 3-Oxododecanoyl-[acp] + NADPH + H+ (R04964, EC 1.1.1.100). Catalysed by 3-oxoacyl-[acyl-carrier protein] reductase: fabG_1, fabG_2, tsaC1_2, fabG_5, fabG_6, fabG_8.
19) (3R)-3-Hydroxydodecanoyl-[acyl-carrier protein] => trans-Dodec-2-enoyl-[acp]. Reaction R04965.
20) trans-Dodec-2-enoyl-[acp] => Dodecanoyl-[acyl-carrier protein]. Dodecanoyl-[acyl-carrier protein] + NAD+ <=> trans-Dodec-2-enoyl-[acp] + NADH + H+ (R04724, EC 1.3.1.9). Catalysed by enoyl-[acyl-carrier protein] reductase I: fabI_1, fabI_2. Alternatively: Dodecanoyl-[acyl-carrier protein] + NADP+ <=> trans-Dodec-2-enoyl-[acp] + NADPH + H+ (R04725, EC 1.3.1.10). Catalysed by enoyl-[acyl-carrier protein] reductase I: fabI_1, fabI_2.
21) Dodecanoyl-[acyl-carrier protein] + Malonyl-[acyl-carrier protein] => 3-Oxotetradecanoyl-[acp]. Dodecanoyl-[acyl-carrier protein] + Malonyl-[acyl-carrier protein] <=> 3-Oxotetradecanoyl-[acp] + CO2 + Acyl-carrier protein (R04726, EC 2.3.1.179, 2.3.1.41). Catalysed by 3-oxoacyl-[acyl-carrier-protein] synthase I: fabF_2; 3-oxoacyl-[acyl-carrier-protein] synthase II: fabF_1.
22) 3-Oxotetradecanoyl-[acp] => (3R)-3-Hydroxytetradecanoyl-[acyl-carrier protein]. (3R)-3-Hydroxytetradecanoyl-[acyl-carrier protein] + NADP+ <=> 3-Oxotetradecanoyl-[acp] + NADPH + H+ (R04566, EC 1.1.1.100). Catalysed by 3-oxoacyl-[acyl-carrier protein] reductase: fabG_1, fabG_2, tsaC1_2, fabG_5, fabG_6, fabG_8.
23) (3R)-3-Hydroxytetradecanoyl-[acyl-carrier protein] => trans-Tetradec-2-enoyl-[acp]. Reaction R04568.
24) trans-Tetradec-2-enoyl-[acp] => Tetradecanoyl-[acp]. Tetradecanoyl-[acp] + NAD+ <=> trans-Tetradec-2-enoyl-[acp] + NADH + H+ (R04966, EC 1.3.1.9). Catalysed by enoyl-[acyl-carrier protein] reductase I: fabI_1, fabI_2. Alternatively: Tetradecanoyl-[acp] + NADP+ <=> trans-Tetradec-2-enoyl-[acp] + NADPH + H+ (R04967, EC 1.3.1.10). Catalysed by enoyl-[acyl-carrier protein] reductase I: fabI_1, fabI_2.
25) Tetradecanoyl-[acp] + Malonyl-[acyl-carrier protein] => 3-Oxohexadecanoyl-[acp]. Tetradecanoyl-[acp] + Malonyl-[acyl-carrier protein] <=> 3-Oxohexadecanoyl-[acp] + CO2 + Acyl-carrier protein (R04968, EC 2.3.1.179, 2.3.1.41). Catalysed by 3-oxoacyl-[acyl-carrier-protein] synthase I: fabF_2; 3-oxoacyl-[acyl-carrier-protein] synthase II: fabF_1.
26) 3-Oxohexadecanoyl-[acp] => (3R)-3-Hydroxypalmitoyl-[acyl-carrier protein]. (3R)-3-Hydroxypalmitoyl-[acyl-carrier protein] + NADP+ <=> 3-Oxohexadecanoyl-[acp] + NADPH + H+ (R04543, EC 1.1.1.100). Catalysed by 3-oxoacyl-[acyl-carrier protein] reductase: fabG_1, fabG_2, tsaC1_2, fabG_5, fabG_6, fabG_8.
27) (3R)-3-Hydroxypalmitoyl-[acyl-carrier protein] => trans-Hexadec-2-enoyl-[acp]. Reaction R04544.
28) trans-Hexadec-2-enoyl-[acp] => Hexadecanoyl-[acp]. Hexadecanoyl-[acp] + NAD+ <=> trans-Hexadec-2-enoyl-[acp] + NADH + H+ (R04969, EC 1.3.1.9). Catalysed by enoyl-[acyl-carrier protein] reductase I: fabI_1, fabI_2. Alternatively: Hexadecanoyl-[acp] + NADP+ <=> trans-Hexadec-2-enoyl-[acp] + NADPH + H+ (R04970, EC 1.3.1.10). Catalysed by enoyl-[acyl-carrier protein] reductase I: fabI_1, fabI_2.

Fatty acid biosynthesis, initiation (module M00082, complete in this genome)
1) Acetyl-CoA => Malonyl-CoA. ATP + Acetyl-CoA + HCO3- <=> ADP + Orthophosphate + Malonyl-CoA (R00742, EC 6.4.1.2). Catalysed by acetyl-CoA carboxylase, biotin carboxylase subunit: accC_1 (RSUY_06890), accC_2 (RSUY_41010); acetyl-CoA carboxylase carboxyl transferase subunit alpha: RSUY_15880; acetyl-CoA carboxylase carboxyl transferase subunit beta: RSUY_22870; acetyl-CoA carboxylase biotin carboxyl carrier protein: accB_1 (RSUY_06900), accB_2 (RSUY_41000), RSUY_41040.
2) Malonyl-CoA => Malonyl-[acyl-carrier protein]. Malonyl-CoA + Acyl-carrier protein <=> CoA + Malonyl-[acyl-carrier protein] (R01626, EC 2.3.1.39). Catalysed by [acyl-carrier-protein] S-malonyltransferase: fabD (RSUY_14700).
3) From the substrate of step 1: Acetyl-CoA => Acetyl-[acyl-carrier protein]. Reaction R01624.
4) Acetyl-[acyl-carrier protein] + Malonyl-[acyl-carrier protein] => Acetoacetyl-[acp]. Reaction R04355 (fabF_2, fabF_1), as in step 1 of module M00083.
  Alternative to steps 3-4: Acetyl-CoA + Malonyl-[acyl-carrier protein] => Acetoacetyl-[acp]. Acetyl-CoA + Malonyl-[acyl-carrier protein] <=> Acetoacetyl-[acp] + CoA + CO2 (R10707, EC 2.3.1.180). Catalysed by 3-oxoacyl-[acyl-carrier-protein] synthase III: fabH (RSUY_14690).

beta-Oxidation (module M00087, partly present)
1) Palmitoyl-CoA => trans-Hexadec-2-enoyl-CoA. Palmitoyl-CoA + FAD <=> trans-Hexadec-2-enoyl-CoA + FADH2 (R01279, EC 1.3.8.7, 1.3.99.-). Catalysed by acyl-CoA dehydrogenase: acrC_1 (RSUY_23300), bbsG (RSUY_41470); acyl-CoA dehydrogenase: fadE (RSUY_27200).
2) trans-Hexadec-2-enoyl-CoA <=> (S)-3-Hydroxyhexadecanoyl-CoA. Reaction R04738.
3) (S)-3-Hydroxyhexadecanoyl-CoA <=> 3-Oxopalmitoyl-CoA. (S)-3-Hydroxyhexadecanoyl-CoA + NAD+ <=> 3-Oxopalmitoyl-CoA + NADH + H+ (R04737, EC 1.1.1.35). Catalysed by 3-hydroxyacyl-CoA dehydrogenase: RSUY_19520, fadN (RSUY_27950).
4) 3-Oxopalmitoyl-CoA <=> Tetradecanoyl-CoA + Acetyl-CoA. Tetradecanoyl-CoA + Acetyl-CoA <=> CoA + 3-Oxopalmitoyl-CoA (R03991, EC 2.3.1.16). Catalysed by acetyl-CoA acyltransferase: fadA_1 (RSUY_19540), fadA_2 (RSUY_27940).
5) Tetradecanoyl-CoA => trans-Tetradec-2-enoyl-CoA. Tetradecanoyl-CoA + FAD <=> trans-Tetradec-2-enoyl-CoA + FADH2 (R03990, EC 1.3.8.7, 1.3.99.-). Catalysed by acyl-CoA dehydrogenase: acrC_1, bbsG; acyl-CoA dehydrogenase: fadE.
6) trans-Tetradec-2-enoyl-CoA <=> (S)-3-Hydroxytetradecanoyl-CoA. Reaction R04740.
7) (S)-3-Hydroxytetradecanoyl-CoA <=> 3-Oxotetradecanoyl-CoA. (S)-3-Hydroxytetradecanoyl-CoA + NAD+ <=> 3-Oxotetradecanoyl-CoA + NADH (R04739, EC 1.1.1.35). Catalysed by 3-hydroxyacyl-CoA dehydrogenase: RSUY_19520, fadN.
8) 3-Oxotetradecanoyl-CoA <=> Lauroyl-CoA + Acetyl-CoA. Lauroyl-CoA + Acetyl-CoA <=> CoA + 3-Oxotetradecanoyl-CoA (R03858, EC 2.3.1.16). Catalysed by acetyl-CoA acyltransferase: fadA_1, fadA_2.
9) Lauroyl-CoA => 2-trans-Dodecenoyl-CoA. Lauroyl-CoA + FAD <=> 2-trans-Dodecenoyl-CoA + FADH2 (R03857, EC 1.3.8.7, 1.3.99.-). Catalysed by acyl-CoA dehydrogenase: acrC_1, bbsG; acyl-CoA dehydrogenase: fadE.
10) 2-trans-Dodecenoyl-CoA <=> (S)-3-Hydroxydodecanoyl-CoA. Reaction R04170.
11) (S)-3-Hydroxydodecanoyl-CoA <=> 3-Oxododecanoyl-CoA. (S)-3-Hydroxydodecanoyl-CoA + NAD+ <=> 3-Oxododecanoyl-CoA + NADH + H+ (R04741, EC 1.1.1.35). Catalysed by 3-hydroxyacyl-CoA dehydrogenase: RSUY_19520, fadN.
12) 3-Oxododecanoyl-CoA <=> Decanoyl-CoA + Acetyl-CoA. Decanoyl-CoA + Acetyl-CoA <=> CoA + 3-Oxododecanoyl-CoA (R04742, EC 2.3.1.16). Catalysed by acetyl-CoA acyltransferase: fadA_1, fadA_2.
13) Decanoyl-CoA => trans-Dec-2-enoyl-CoA. Decanoyl-CoA + FAD <=> trans-Dec-2-enoyl-CoA + FADH2 (R04754, EC 1.3.8.7, 1.3.99.-). Catalysed by acyl-CoA dehydrogenase: acrC_1, bbsG; acyl-CoA dehydrogenase: fadE.
14) trans-Dec-2-enoyl-CoA <=> (S)-Hydroxydecanoyl-CoA. Reaction R04744.
15) (S)-Hydroxydecanoyl-CoA <=> 3-Oxodecanoyl-CoA. (S)-Hydroxydecanoyl-CoA + NAD+ <=> 3-Oxodecanoyl-CoA + NADH + H+ (R04743, EC 1.1.1.35). Catalysed by 3-hydroxyacyl-CoA dehydrogenase: RSUY_19520, fadN.
16) 3-Oxodecanoyl-CoA <=> Octanoyl-CoA + Acetyl-CoA. Octanoyl-CoA + Acetyl-CoA <=> CoA + 3-Oxodecanoyl-CoA (R03778, EC 2.3.1.16). Catalysed by acetyl-CoA acyltransferase: fadA_1, fadA_2.
17) Octanoyl-CoA => trans-Oct-2-enoyl-CoA. Octanoyl-CoA + FAD <=> trans-Oct-2-enoyl-CoA + FADH2 (R03777, EC 1.3.8.7, 1.3.99.-). Catalysed by acyl-CoA dehydrogenase: acrC_1, bbsG; acyl-CoA dehydrogenase: fadE.
18) trans-Oct-2-enoyl-CoA <=> (S)-3-Hydroxyoctanoyl-CoA. Reaction R04746.
19) (S)-3-Hydroxyoctanoyl-CoA <=> 3-Oxooctanoyl-CoA. (S)-3-Hydroxyoctanoyl-CoA + NAD+ <=> 3-Oxooctanoyl-CoA + NADH + H+ (R04745, EC 1.1.1.35). Catalysed by 3-hydroxyacyl-CoA dehydrogenase: RSUY_19520, fadN.
20) 3-Oxooctanoyl-CoA <=> Hexanoyl-CoA + Acetyl-CoA. Hexanoyl-CoA + Acetyl-CoA <=> CoA + 3-Oxooctanoyl-CoA (R04747, EC 2.3.1.16). Catalysed by acetyl-CoA acyltransferase: fadA_1, fadA_2.
21) Hexanoyl-CoA => trans-Hex-2-enoyl-CoA. Hexanoyl-CoA + FAD <=> trans-Hex-2-enoyl-CoA + FADH2 (R04751, EC 1.3.8.1, 1.3.8.7, 1.3.99.-). Catalysed by butyryl-CoA dehydrogenase: mmgC_3 (RSUY_30080); acyl-CoA dehydrogenase: acrC_1, bbsG; acyl-CoA dehydrogenase: fadE.
22) trans-Hex-2-enoyl-CoA <=> (S)-Hydroxyhexanoyl-CoA. Reaction R04749.
23) (S)-Hydroxyhexanoyl-CoA <=> 3-Oxohexanoyl-CoA. (S)-Hydroxyhexanoyl-CoA + NAD+ <=> 3-Oxohexanoyl-CoA + NADH + H+ (R04748, EC 1.1.1.35). Catalysed by 3-hydroxyacyl-CoA dehydrogenase: RSUY_19520, fadN.
24) 3-Oxohexanoyl-CoA <=> Butanoyl-CoA + Acetyl-CoA. Acetyl-CoA + Butanoyl-CoA <=> CoA + 3-Oxohexanoyl-CoA (R01177, EC 2.3.1.16, 2.3.1.9). Catalysed by acetyl-CoA C-acetyltransferase: fadA_1, bktB (RSUY_20700), phbA (RSUY_20750), fadI (RSUY_27230), thlA (RSUY_30060); acetyl-CoA acyltransferase: fadA_1, fadA_2.
25) Butanoyl-CoA <=> Crotonoyl-CoA. Butanoyl-CoA + FAD <=> FADH2 + Crotonoyl-CoA (R01175, EC 1.3.8.1, 1.3.8.7, 1.3.99.-). Catalysed by butyryl-CoA dehydrogenase: mmgC_3; acyl-CoA dehydrogenase: acrC_1, bbsG; acyl-CoA dehydrogenase: fadE.
26) Crotonoyl-CoA <=> (S)-3-Hydroxybutanoyl-CoA. Reaction R03026.
27) (S)-3-Hydroxybutanoyl-CoA <=> Acetoacetyl-CoA. (S)-3-Hydroxybutanoyl-CoA + NAD+ <=> Acetoacetyl-CoA + NADH + H+ (R01975, EC 1.1.1.35). Catalysed by 3-hydroxyacyl-CoA dehydrogenase: RSUY_19520, fadN.
28) Acetoacetyl-CoA <=> Acetyl-CoA. 2 Acetyl-CoA <=> CoA + Acetoacetyl-CoA (R00238, EC 2.3.1.16, 2.3.1.9). Catalysed by acetyl-CoA C-acetyltransferase: fadA_1, bktB, phbA, fadI, thlA; acetyl-CoA acyltransferase: fadA_1, fadA_2.

Further reactions
  Hexadecanoic acid => Palmitoyl-CoA. ATP + Hexadecanoic acid + CoA <=> AMP + Palmitoyl-CoA + Diphosphate (R01280, EC 6.2.1.3). Catalysed by long-chain-fatty-acid---CoA ligase: fadD_1 (RSUY_06180), fadD_3 (RSUY_27240), lcfB (RSUY_31800).
  Hexadecanoyl-[acp] => 3-Oxostearoyl-[acp]. Hexadecanoyl-[acp] + Malonyl-[acyl-carrier protein] <=> 3-Oxostearoyl-[acp] + Acyl-carrier protein + CO2 (R07762, EC 2.3.1.179, 2.3.1.41). Catalysed by 3-oxoacyl-[acyl-carrier-protein] synthase I: fabF_2; 3-oxoacyl-[acyl-carrier-protein] synthase II: fabF_1.
  3-Oxostearoyl-[acp] => (3R)-3-Hydroxyoctadecanoyl-[acyl-carrier protein]. 3-Oxostearoyl-[acp] + NADPH + H+ <=> (3R)-3-Hydroxyoctadecanoyl-[acyl-carrier protein] + NADP+ (R07763, EC 1.1.1.100). Catalysed by 3-oxoacyl-[acyl-carrier protein] reductase: fabG_1, fabG_2, tsaC1_2, fabG_5, fabG_6, fabG_8.
  (2E)-Octadecenoyl-[acp] => Octadecanoyl-[acyl-carrier protein]. (2E)-Octadecenoyl-[acp] + NADH + H+ <=> Octadecanoyl-[acyl-carrier protein] + NAD+ (R07765, EC 1.3.1.9). Catalysed by enoyl-[acyl-carrier protein] reductase I: fabI_1, fabI_2.

Modules complete in this genome
  beta-Oxidation, acyl-CoA synthesis (M00086)
  Fatty acid biosynthesis, initiation (M00082)
  Fatty acid biosynthesis, elongation (M00083)
